698952.3 (emmamglass/Gardnerella_Pangenome): Pentose and glucuronate interconversions
Organism: Gardnerella vaginalis 0288E
8 reactions and 8 genes.
The model file names no subsystems; reactions are grouped by the subsystem or pathway that their identifiers have in BiGG, VMH, KEGG or MetaCyc, so a group may be only a fragment of its pathway.
The model names genes by KEGG entries, such as bad:BAD_0422. These are probably homologs, not this organism's own genes.

- alpha-D-Xylose <=> D-Lyxulose in the cytosol. D-xylose aldose-ketose-isomerase (EC 5.3.1.5), encoded by bad:BAD_0422.
- ATP + D-Lyxulose <=> ADP + H+ + D-Xylulose5-phosphate in the cytosol. Xylulokinase (EC 2.7.1.17), encoded by bgx:ESN35_08215.
- L-ribulose-5-phosphate <=> D-Xylulose5-phosphate in the cytosol. L-ribulose-5-phosphate 4-epimerase (EC 5.1.3.4), encoded by gvg:HMPREF0421_20373.
- 2-Dehydro-3-deoxy-D-xylonate <=> Pyruvate + Glycolaldehyde in the cytosol. 2-Dehydro-3-Deoxy-D-Pentonate Glycolaldehyde-Lyase (Pyruvate-Forming) (EC 4.1.2.28), encoded by est:DN752_12410 or gvg:HMPREF0421_20691.
- UTP + Glucose-1-phosphate <=> PPi + UDP-glucose in the cytosol. GALU (EC 2.7.7.9), encoded by gvh:HMPREF9231_0746.
- alpha-D-Ribulose + ATP <=> ADP + H+ + D-Ribulose5-phosphate in the cytosol. ATP:D-ribulose 5-phosphotransferase (EC 2.7.1.16), encoded by lpl:lp_3556.
- alpha-L-Arabinose <=> L-Ribulose in the cytosol. L-Arabinose aldose-ketose-isomerase (EC 5.3.1.4), encoded by gvg:HMPREF0421_20374.
- L-Ribulose + ATP <=> L-ribulose-5-phosphate + ADP + H+ in the cytosol. ATP:L-ribulose 5-phosphotransferase (EC 2.7.1.16), encoded by lpl:lp_3556.